# Terpenoid backbone biosynthesis - Pseudomonas aeruginosa NCGM 1900
KEGG pathway paeb00900
Organism: Pseudomonas aeruginosa NCGM 1900 (Prokaryotes > Bacteria > other Gammaproteobacteria > Pseudomonas)
Derived from the reference map by orthology, which does not show that the pathway is active here.
Class: Metabolism > Metabolism of terpenoids and polyketides

[C5 isoprenoid biosynthesis, non-mevalonate pathway (module M00096, partly present)]
1. D-Glyceraldehyde 3-phosphate + Pyruvate <=> 1-Deoxy-D-xylulose 5-phosphate. Pyruvate + D-Glyceraldehyde 3-phosphate <=> 1-Deoxy-D-xylulose 5-phosphate + CO2 (R05636, EC 2.2.1.7). Catalysed by 1-deoxy-D-xylulose-5-phosphate synthase: dxs (NCGM1900_0917).
2. 1-Deoxy-D-xylulose 5-phosphate => 2-C-Methyl-D-erythritol 4-phosphate. 2-C-Methyl-D-erythritol 4-phosphate + NADP+ <=> 1-Deoxy-D-xylulose 5-phosphate + NADPH + H+ (R05688, EC 1.1.1.267). Catalysed by 1-deoxy-D-xylulose-5-phosphate reductoisomerase: dxr (NCGM1900_2626).
3. 2-C-Methyl-D-erythritol 4-phosphate => 4-(Cytidine 5'-diphospho)-2-C-methyl-D-erythritol. 2-C-Methyl-D-erythritol 4-phosphate + CTP <=> 4-(Cytidine 5'-diphospho)-2-C-methyl-D-erythritol + Diphosphate (R05633, EC 2.7.7.60). Catalysed by 2-C-methyl-D-erythritol 4-phosphate cytidylyltransferase: ispD (NCGM1900_2643).
4. 4-(Cytidine 5'-diphospho)-2-C-methyl-D-erythritol => 2-Phospho-4-(cytidine 5'-diphospho)-2-C-methyl-D-erythritol. 4-(Cytidine 5'-diphospho)-2-C-methyl-D-erythritol + ATP <=> 2-Phospho-4-(cytidine 5'-diphospho)-2-C-methyl-D-erythritol + ADP (R05634, EC 2.7.1.148). Catalysed by 4-diphosphocytidyl-2-C-methyl-D-erythritol kinase: ipk (NCGM1900_5379).
5. 2-Phospho-4-(cytidine 5'-diphospho)-2-C-methyl-D-erythritol => 2-C-Methyl-D-erythritol 2,4-cyclodiphosphate. 2-Phospho-4-(cytidine 5'-diphospho)-2-C-methyl-D-erythritol <=> 2-C-Methyl-D-erythritol 2,4-cyclodiphosphate + CMP (R05637, EC 4.6.1.12). Catalysed by 2-C-methyl-D-erythritol 2,4-cyclodiphosphate synthase: ispF (NCGM1900_2649).
6. 2-C-Methyl-D-erythritol 2,4-cyclodiphosphate => 1-Hydroxy-2-methyl-2-butenyl 4-diphosphate. 2-C-Methyl-D-erythritol 2,4-cyclodiphosphate + 2 Reduced ferredoxin <=> 1-Hydroxy-2-methyl-2-butenyl 4-diphosphate + H2O + 2 Oxidized ferredoxin (R08689, EC 1.17.7.1). Catalysed by (E)-4-hydroxy-3-methylbut-2-enyl-diphosphate synthase: ispG (NCGM1900_1174). Alternatively: 1-Hydroxy-2-methyl-2-butenyl 4-diphosphate + H2O + Oxidized flavodoxin <=> 2-C-Methyl-D-erythritol 2,4-cyclodiphosphate + Reduced flavodoxin (R10859, EC 1.17.7.3). Catalysed by (E)-4-hydroxy-3-methylbut-2-enyl-diphosphate synthase: ispG.
7. 1-Hydroxy-2-methyl-2-butenyl 4-diphosphate => Isopentenyl diphosphate. 1-Hydroxy-2-methyl-2-butenyl 4-diphosphate + 2 Reduced ferredoxin + 2 H+ <=> Isopentenyl diphosphate + 2 Oxidized ferredoxin + H2O (R05884, EC 1.17.7.4). Catalysed by 4-hydroxy-3-methylbut-2-en-1-yl diphosphate reductase: ispH (NCGM1900_2395).
8. Isopentenyl diphosphate <=> Dimethylallyl diphosphate. Reaction R01123. No gene is listed for this step.

[C10-C20 isoprenoid biosynthesis, bacteria (module M00364, partly present)]
1. Dimethylallyl diphosphate + Isopentenyl diphosphate => Geranyl diphosphate. Dimethylallyl diphosphate + Isopentenyl diphosphate <=> Diphosphate + Geranyl diphosphate (R01658, EC 2.5.1.1). Catalysed by geranylgeranyl diphosphate synthase, type II: ispA (NCGM1900_0918).
2. Geranyl diphosphate + Isopentenyl diphosphate => trans,trans-Farnesyl diphosphate. Geranyl diphosphate + Isopentenyl diphosphate <=> Diphosphate + trans,trans-Farnesyl diphosphate (R02003, EC 2.5.1.10). Catalysed by geranylgeranyl diphosphate synthase, type II: ispA.
3. trans,trans-Farnesyl diphosphate + Isopentenyl diphosphate => Geranylgeranyl diphosphate. trans,trans-Farnesyl diphosphate + Isopentenyl diphosphate <=> Diphosphate + Geranylgeranyl diphosphate (R02061, EC 2.5.1.29). Catalysed by geranylgeranyl diphosphate synthase, type II: ispA.

[Further reactions]
  Acetyl-CoA <=> Acetoacetyl-CoA. 2 Acetyl-CoA <=> CoA + Acetoacetyl-CoA (R00238, EC 2.3.1.9). Catalysed by acetyl-CoA C-acetyltransferase: NCGM1900_1043, NCGM1900_3969, atoB (NCGM1900_4486), NCGM1900_4829, yfcY (NCGM1900_5521).
  trans-Anhydromevalonate 5-phosphate => Isopentenyl phosphate. trans-Anhydromevalonate 5-phosphate <=> Isopentenyl phosphate + CO2 (R12895, EC 4.1.1.126). Catalysed by flavin prenyltransferase: NCGM1900_0944.
  1-Hydroxy-2-methyl-2-butenyl 4-diphosphate => Dimethylallyl diphosphate. Dimethylallyl diphosphate + 2 Oxidized ferredoxin + H2O <=> 1-Hydroxy-2-methyl-2-butenyl 4-diphosphate + 2 Reduced ferredoxin + 2 H+ (R08210, EC 1.17.7.4). Catalysed by 4-hydroxy-3-methylbut-2-en-1-yl diphosphate reductase: ispH.
  trans,trans-Farnesyl diphosphate => di-trans,poly-cis-Undecaprenyl diphosphate. trans,trans-Farnesyl diphosphate + 8 Isopentenyl diphosphate <=> di-trans,poly-cis-Undecaprenyl diphosphate + 8 Diphosphate (R06447, EC 2.5.1.31). Catalysed by undecaprenyl diphosphate synthase: uppS (NCGM1900_2624).
  trans,trans-Farnesyl diphosphate => all-trans-Octaprenyl diphosphate. trans,trans-Farnesyl diphosphate + 5 Isopentenyl diphosphate <=> all-trans-Octaprenyl diphosphate + 5 Diphosphate (R09248, EC 2.5.1.90). Catalysed by octaprenyl-diphosphate synthase: ispB (NCGM1900_2407).
